Sesquiterpenoid and triterpenoid biosynthesis in Dickeya dadantii (strain Ech586)
Subsystem of Path2Models BMID000000141667, a genome-scale metabolic model of Dickeya dadantii (strain Ech586). It holds 1 reaction.
The model assigns no subsystems; reactions are grouped by the KEGG pathway of their KEGG reaction, so a group may be only a fragment of its pathway. Arrows are two-way because the pipeline did not curate directions.

- H(+) + (2E,6E)-farnesal + NADPH <=> (2E,6E)-farnesol + NADP(+) in the intracellular. 2-trans,6-trans-farnesol:NADP+ 1-oxidoreductase (EC 1.1.1.216), no gene assigned. KEGG R03264.